# Styrene degradation - Rhodococcus sp. RCBS9
KEGG pathway rhrc00643
Organism: Rhodococcus sp. RCBS9 (Prokaryotes > Bacteria > Actinomycetota > Rhodococcus)
Genes are placed on KEGG's reference pathway by orthology. The organism may not use every step.
Only part of this genome's gene assignments is listed here.
Class: Metabolism > Xenobiotics biodegradation and metabolism

[Reactions]
4-Fumarylacetoacetate => Fumarate + Acetoacetate. Acetoacetate + Fumarate <=> 4-Fumarylacetoacetate + H2O (R01364, EC 3.7.1.2). Catalysed by fumarylacetoacetase: fahA (P0M12_05685).
Acrylic acid => Propenoyl-CoA. Acetyl-CoA + Acrylic acid <=> Acetate + Propenoyl-CoA (R05509, EC 2.8.3.12). Catalysed by glutaconate CoA-transferase, subunit B: P0M12_22670.
Acrylonitrile => Acrylamide. Acrylamide <=> Acrylonitrile + H2O (R05379, EC 4.2.1.84). Catalysed by nitrile hydratase subunit alpha: nthA (P0M12_11790); nitrile hydratase subunit beta: nthB (P0M12_11795).
Phenylacetonitrile => 2-Phenylacetamide. Phenylacetonitrile + H2O <=> 2-Phenylacetamide (R07854, EC 4.2.1.84). Catalysed by nitrile hydratase subunit alpha: nthA; nitrile hydratase subunit beta: nthB.
